Arginine and proline metabolism in Bacteroides xylanisolvens CL03T12C04
Subsystem of AGORA2 Bacteroides xylanisolvens CL03T12C04, a genome-scale metabolic model of Bacteroides xylanisolvens CL03T12C04, version 2.01. It holds 30 reactions and 38 genes.

- 1-Pyrroline-4-hydroxy-2-carboxylate + H2O + H+ ⇌ 2,5-Dioxopentanoate + Ammonium in the cytosol. 1-Pyrroline-4-hydroxy-2-carboxylate aminohydrolase (decyclizing) (EC 3.5.4.22), encoded by HMPREF1074_RS07555.
- 5-Aminopentanoate + Lipoate ⇌ dihydrolipoate + H+ + D-proline in the cytosol. 5-Aminopentanoate:lipoate oxidoreductase (cyclizing) (EC 1.4.1.12, 1.21.4.1), encoded by WP_008024740.1.
- 5-Deoxyadenosine + H2O → 5-deoxyribose + Adenine in the cytosol. 5-deoxyadenosine nuclosidase, no gene assigned.
- N(2)-acetyl-L-ornithine + Carbamoyl phosphate → N-Acetyl-L-citrulline + phosphate in the cytosol. N-acetylornithine carbamoyltransferase (EC 2.1.3.9), encoded by HMPREF1074_RS07610 or (WP_008021900.1 or HMPREF1074_RS17265).
- N(2)-acetyl-L-ornithine + 2-Oxoglutarate ⇌ 2-acetamido-5-oxopentanoate + L-glutamate in the cytosol. acetylornithine transaminase (EC 2.6.1.11), encoded by 997892.3.3299_7.peg.
- 2-Oxoglutarate + Ornithine ⇌ 5-amino-2-oxopentanoic acid + L-glutamate in the cytosol. 2,5-Diaminopentanoate:2-oxoglutarate aminotransferase, encoded by WP_008022850.1.
- ATP + L-glutamate → ADP + L-Glutamate 5-phosphate in the cytosol. glutamate 5-kinase (EC 2.7.2.11), encoded by 997892.3.3258.peg.
- L-Glutamate 5-phosphate + H+ + NADPH ⇌ L-Glutamate 5-semialdehyde + NADP+ + phosphate in the cytosol. Glutamate-5-semialdehyde dehydrogenase, reversible (EC 1.2.1.41), encoded by 997892.3.3257.peg.
- N(2)-acetyl-L-ornithine + L-glutamate ⇌ N-acetyl-L-glutamate(2-) + Ornithine in the cytosol. ornithine transacetylase (EC 2.3.1.35), encoded by 997892.3.3115_17.peg.
- N-acetyl-L-glutamate(2-) + ATP → N-acetyl-L-gamma-glutamyl phosphate(3-) + ADP in the cytosol. acetylglutamate kinase (EC 2.7.2.8), encoded by (WP_008024079.1 or HMPREF1074_RS08925) or (WP_008024079.1 or HMPREF1074_RS08925).
- 4-Aminobutanoate + L-arginine ⇌ 4-Guanidinobutanoate + Ornithine in the cytosol. L-Arginine:glycine amidinotransferase, encoded by HMPREF1074_RS02040.
- 4-Guanidinobutanamide + H2O → 4-Guanidinobutanoate + Ammonium in the cytosol. amidase (EC 3.5.1.4), encoded by HMPREF1074_RS14820.
- H2O + 2-Phenylacetamide → Ammonium + phenylacetate in the cytosol. amidase (EC 3.5.1.4), encoded by HMPREF1074_RS14820.
- Acetamide + H2O → Acetate + Ammonium in the cytosol. amidase (EC 3.5.1.4), encoded by HMPREF1074_RS14820.
- Acrylamide + H2O → acrylate + Ammonium in the cytosol. amidase (EC 3.5.1.4), encoded by HMPREF1074_RS14820.
- L-arginine + H+ → agmatinium(2+) + CO2 in the cytosol. arginine decarboxylase (EC 4.1.1.19), encoded by HMPREF1074_RS08930 or speA [WP_008024078.1].
- agmatinium(2+) + H2O → N-Carbamoylputrescine + Ammonium in the cytosol. Agmantine deiminase (EC 3.5.3.12), encoded by HMPREF1074_RS14825.
- creatinine + H2O + H+ ⇌ N-Methylhydantoin + Ammonium in the cytosol. Creatinine iminohydrolase, encoded by HMPREF1074_RS04510.
- 2-Oxoglutarate + erythro-4-hydroxy-L-glutamate(1-) → 4-hydroxy-2-oxoglutarate(2-) + L-glutamate in the cytosol. L-Erythro-4-Hydroxyglutamate:2-Oxoglutarate Aminotransferase (EC 2.6.1.1), encoded by HMPREF1074_RS22440 or WP_008024033.1 or HMPREF1074_RS04690 or INE92_RS15210 [WP_004306402.1] or HMPREF1074_RS03380 or INE92_RS10360 [WP_007757808.1] or HMPREF1074_RS04515 or WP_008024471.1 or HMPREF1074_RS16085.
- 4-hydroxy-2-oxoglutarate(2-) ⇌ glyoxylate + Pyruvate in the cytosol. 2-dehydro-3-deoxy-phosphogluconate aldolase (EC 4.1.2.14), encoded by (HMPREF1074_RS12980 and HMPREF1074_RS12980) or HMPREF1074_RS12980.
- gamma-glutamyl-gamma-butyraldehyde + H2O + NADP+ ⇌ gamma-glutamyl-gamma aminobutyric acid + 2 H+ + NADPH in the cytosol. gamma-glutamyl-gamma aminobutyric acid dehydrogenase (EC 1.2.1.-), encoded by WP_004299708.1 or HMPREF1074_RS07900.
- gamma-glutamyl-gamma-butyraldehyde + H2O + NAD+ ⇌ gamma-glutamyl-gamma aminobutyric acid + 2 H+ + NADH in the cytosol. Gamma-glutamyl-gamma aminobutyric acid dehydrogenase, NAD (EC 1.2.1.-), encoded by HMPREF1074_RS07900 or WP_004299708.1.
- S-Adenosyl-L-methionine + [Myeline basic protein] L-arginine ⇌ S-Adenosyl-L-homocysteine + H+ + [Myeline basic protein] N(omega)-methyl-L-arginine in the cytosol. S-Adenosyl-L-methionine:[myelin-basic-protein]-arginine N-omega methyltransferase, encoded by WP_008021898.1 or WP_008021719.1.
- 5-Methylthioadenosine + H2O → 5-Methylthio-D-ribose + Adenine in the cytosol. methylthioadenosine nucleosidase (EC 3.2.2.16), encoded by HMPREF1074_RS20465 and HMPREF1074_RS20465.
- NADP+ + L-proline ⇌ 1-Pyrroline-5-carboxylate + 2 H+ + NADPH in the cytosol. L-ProlineNADP+ 5-oxidoreductase (EC 1.5.1.2), encoded by HMPREF1074_RS07405 or proC [WP_004310476.1].
- NAD+ + L-proline → 1-Pyrroline-5-carboxylate + 2 H+ + NADH in the cytosol. L-ProlineNAD+ 5-Oxidoreductase (EC 1.5.1.2, 1.5.99.8), encoded by HMPREF1074_RS07405 or proC [WP_004310476.1].
- Putrescine + Spermidine ⇌ trimethylenediaminium + Homospermidine in the cytosol. Spermidine:putrescine 4-aminobutyltransferase, encoded by WP_008026608.1 or WP_008025243.1.
- Acetyl-CoA + Spermidine → N(1)-acetylspermidinium(2+) + CoA + H+ in the cytosol. Spermidine acetyltransferase (EC 2.3.1.57), encoded by HMPREF1074_RS16095.
- Acetyl-CoA + Spermidine → CoA + H+ + N(8)-acetylspermidinium(2+) in the cytosol. Spermidine acetyltransferase (N8) (EC 2.3.1.57, 2.6.1.29), encoded by HMPREF1074_RS16095.
- H2O + 2 H+ + Urea → CO2 + 2 Ammonium in the cytosol. urease (EC 3.5.1.5), encoded by HMPREF1074_RS14820.

Genes: HMPREF1074_RS07555, WP_008024740.1, WP_008024079.1, HMPREF1074_RS08925, HMPREF1074_RS07610, WP_008021900.1, HMPREF1074_RS17265, 997892.3.3299_7.peg, HMPREF1074_RS14825, HMPREF1074_RS14820, HMPREF1074_RS02040, HMPREF1074_RS08930, speA, HMPREF1074_RS04510, WP_008022850.1, HMPREF1074_RS12980, HMPREF1074_RS22440, WP_008024033.1, HMPREF1074_RS04690, INE92_RS15210, HMPREF1074_RS03380, INE92_RS10360, HMPREF1074_RS04515, WP_008024471.1, HMPREF1074_RS16085, 997892.3.3257.peg, WP_004299708.1, HMPREF1074_RS07900, 997892.3.3258.peg, WP_008021898.1, WP_008021719.1, HMPREF1074_RS20465, 997892.3.3115_17.peg, HMPREF1074_RS07405, proC, WP_008026608.1, WP_008025243.1, HMPREF1074_RS16095